Glycerolipid metabolism in an organism or community that the file does not name
Subsystem of GCF_000024405.1 (allons42/eBiota), a genome-scale metabolic model of an organism or community that the file does not name. It holds 3 reactions and 6 genes.
The model file names no subsystems; reactions are grouped by the subsystem or pathway that their identifiers have in BiGG, VMH, KEGG or MetaCyc, so a group may be only a fragment of its pathway.

1. Alcohol dehydrogenase  glycerol  NADP (ALCD19y), EC 1.1.1.72
   D-Glyceraldehyde + H+ + NADPH → Glycerol + NADP+  (cytosol)
   Genes: WP_012862639.1

2. Glycerol dehydratase (GLYCDH), EC 4.2.1.30
   Glycerol → H2O + 3-Hydroxypropanal  (cytosol)
   Genes: (WP_012860495.1 and WP_012860496.1) or (WP_012860495.1 and WP_012860496.1 and WP_012860497.1)

3. Dihydroxyacetone kinase (DHAK), EC 2.7.1.29
   ATP + Dihydroxyacetone → ADP + Dihydroxyacetone phosphate + H+  (cytosol)
   Genes: WP_012861505.1 or WP_012863183.1